One subsystem of AGORA2 Escherichia coli 2861200, a genome-scale metabolic model of Escherichia coli 2861200, version 2.01: 18 reactions and 38 genes.

- 2-Hydroxy-3-oxoadipate + CO2 <-> 2-Oxoglutarate + glyoxylate + H+ in the cytosol. 2-Hydroxy-3-oxoadipate glyoxylate-lyase (carboxylating), encoded by EC2861200_RS13720.
- 2 glyoxylate + H+ -> 2-Hydroxy-3-oxopropanoate + CO2 in the cytosol. glyoxalate carboligase (EC 4.1.1.47), encoded by EC2861200_RS03560 or WP_003984223.1.
- 3-hydroxypyruvate <-> 2-Hydroxy-3-oxopropanoate in the cytosol. hydroxypyruvate isomerase (EC 5.3.1.22), encoded by WP_000943556.1 or EC2861200_RS16430 or EC2861200_RS03565.
- 2-Hydroxy-3-oxopropanoate + H+ + NADH -> D-glycerate + NAD+ in the cytosol. tartronate semialdehyde reductase irreversible, encoded by (WP_024168468.1 or EC2861200_RS19120 or WP_000765839.1 or EC2861200_RS03570) or (EC2861200_RS19120 or WP_000765839.1 or EC2861200_RS03570 or WP_024168468.1).
- ATP + D-glycerate -> D-Glycerate 2-phosphate + ADP + H+ in the cytosol. Glycerate Kinase (EC 2.7.1.165, 2.7.1.31), encoded by WP_000789751.1 or EC2861200_RS14430 or EC2861200_RS09960.
- 2-Hydroxy-3-oxopropanoate + H+ + NADPH <-> D-glycerate + NADP+ in the cytosol. tartronate semialdehyde reductase, NADP (EC 1.1.1.60), encoded by (WP_024168468.1 or WP_000765839.1 or EC2861200_RS19120 or EC2861200_RS03570) or (WP_000765839.1 or EC2861200_RS19120 or EC2861200_RS03570 or WP_024168468.1).
- glyoxylate + H2O + NAD+ -> 2 H+ + NADH + oxalate(2-) in the cytosol. Glyoxylate Oxidase, encoded by WP_003986477.1 or WP_001359414.1 or WP_000153502.1 or WP_000115944.1.
- CoA + glyoxylate + NADP+ <-> NADPH + oxalyl-CoA in the cytosol. Glyoxylate:NADP+ oxidoreductase (CoA-oxalylating), encoded by WP_071590950.1.
- CoA + H+ + L-malate <-> Acetyl-CoA + glyoxylate + H2O in the cytosol. Glyoxylate synthase, reversible (EC 2.3.3.9), encoded by 1116023.3.4762_44.peg.
- Formate + NAD+ -> CO2 + NADH in the cytosol. Formate Dehydrogenase (EC 1.2.1.2), encoded by EC2861200_RS08980 or (EC2861200_RS08970 or EC2861200_RS08965) or EC2861200_RS08975 or EC2861200_RS09145 or (EC2861200_RS23400 or EC2861200_RS23405) or EC2861200_RS23390 or EC2861200_RS23395 or EC2861200_RS23410.
- Formamide <-> hydrogen cyanide + H2O in the cytosol. Formamide hydro-lyase, encoded by EC2861200_RS24975.
- glycolaldehyde + H2O + NAD+ <-> glycolate + 2 H+ + NADH in the cytosol. Glycolaldehyde dehydrogenase (EC 1.2.1.21), encoded by EC2861200_RS08665.
- H+ + (S)-lactaldehyde + NADH <-> (S)-propane-1,2-diol + NAD+ in the cytosol. lacaldehyde reductase (S-propane-1,2-diol forming) (EC 1.1.1.77), encoded by (WP_000013588.1 or EC2861200_RS16875) or (EC2861200_RS16875 or WP_000013588.1).
- 2-phosphonatoglycolate(3-) + H2O -> glycolate + phosphate in the cytosol. Phosphoglycolate Phosphatase (EC 3.1.3.18), encoded by EC2861200_RS20440 or WP_000032691.1.
- H+ + L-tartrate -> CO2 + D-glycerate in the cytosol. (R,R)-tartrate carboxy-lyase (D-glycerate-forming), irreversible, encoded by EC2861200_RS11090 and EC2861200_RS11090.
- L-tartrate -> H2O + Oxaloacetate in the cytosol. L(+)-tartrate dehydratase (EC 4.2.1.32), encoded by EC2861200_RS18805 or EC2861200_RS18800.
- NAD+ + L-tartrate <-> H+ + NADH + Oxaloglycolate in the cytosol. tartrate dehydrogenase (EC 1.1.1.93), encoded by (EC2861200_RS11090 and EC2861200_RS11090) or EC2861200_RS11090.
- NAD+ + meso-Tartrate <-> H+ + NADH + Oxaloglycolate in the cytosol. meso-Tartaric acid:NAD+ oxidoreductase (EC 1.1.1.93), encoded by (EC2861200_RS11090 and EC2861200_RS11090) or EC2861200_RS11090.

Subsystem: Glyoxylate and dicarboxylate metabolism